# Biosynthesis of secondary metabolites - Microbulbifer pacificus (part 1 of 3)
KEGG pathway mpaf01110
Organism: Microbulbifer pacificus (Prokaryotes > Bacteria > other Gammaproteobacteria > Microbulbifer)
Derived from the reference map by orthology, which does not show that the pathway is active here.
Class: Pathway map

Valine/isoleucine biosynthesis, pyruvate => valine / 2-oxobutanoate => isoleucine (module M00019, complete in this genome)
1) Pyruvate <=> (S)-2-Acetolactate. (S)-2-Acetolactate + CO2 <=> 2 Pyruvate (R00226, EC 2.2.1.6). Catalysed by acetolactate synthase I/II/III large subunit: R5R33_03780, R5R33_05955; acetolactate synthase I/III small subunit: ilvN (R5R33_05950).
2) (S)-2-Acetolactate <=> 3-Hydroxy-3-methyl-2-oxobutanoic acid (R05071, EC 1.1.1.86). Catalysed by ketol-acid reductoisomerase: ilvC (R5R33_05945).
3) 3-Hydroxy-3-methyl-2-oxobutanoic acid <=> (R)-2,3-Dihydroxy-3-methylbutanoate. (R)-2,3-Dihydroxy-3-methylbutanoate + NADP+ <=> 3-Hydroxy-3-methyl-2-oxobutanoic acid + NADPH + H+ (R04440, EC 1.1.1.86). Catalysed by ketol-acid reductoisomerase: ilvC.
Alternative to steps 2-3: (S)-2-Acetolactate => (R)-2,3-Dihydroxy-3-methylbutanoate. (R)-2,3-Dihydroxy-3-methylbutanoate + NADP+ <=> (S)-2-Acetolactate + NADPH + H+ (R04439, EC 1.1.1.86). Catalysed by ketol-acid reductoisomerase: ilvC.
4) (R)-2,3-Dihydroxy-3-methylbutanoate <=> 3-Methyl-2-oxobutanoic acid. (R)-2,3-Dihydroxy-3-methylbutanoate <=> 3-Methyl-2-oxobutanoic acid + H2O (R04441, EC 4.2.1.9). Catalysed by dihydroxy-acid dehydratase: ilvD (R5R33_12020).
5) 3-Methyl-2-oxobutanoic acid <=> L-Valine. L-Valine + 2-Oxoglutarate <=> 3-Methyl-2-oxobutanoic acid + L-Glutamate (R01214, EC 2.6.1.42). Catalysed by branched-chain amino acid aminotransferase: R5R33_05650, R5R33_12080.
6) New starting compound: 2-Oxobutanoate <=> (S)-2-Aceto-2-hydroxybutanoate. Pyruvate + 2-Oxobutanoate <=> (S)-2-Aceto-2-hydroxybutanoate + CO2 (R08648, EC 2.2.1.6). Catalysed by acetolactate synthase I/II/III large subunit: R5R33_03780, R5R33_05955; acetolactate synthase I/III small subunit: ilvN.
7) (S)-2-Aceto-2-hydroxybutanoate <=> (R)-3-Hydroxy-3-methyl-2-oxopentanoate (R05069, EC 1.1.1.86). Catalysed by ketol-acid reductoisomerase: ilvC.
8) (R)-3-Hydroxy-3-methyl-2-oxopentanoate <=> (R)-2,3-Dihydroxy-3-methylpentanoate. (R)-2,3-Dihydroxy-3-methylpentanoate + NADP+ <=> (R)-3-Hydroxy-3-methyl-2-oxopentanoate + NADPH + H+ (R05068, EC 1.1.1.86). Catalysed by ketol-acid reductoisomerase: ilvC.
9) (R)-2,3-Dihydroxy-3-methylpentanoate <=> (S)-3-Methyl-2-oxopentanoic acid. (R)-2,3-Dihydroxy-3-methylpentanoate <=> (S)-3-Methyl-2-oxopentanoic acid + H2O (R05070, EC 4.2.1.9). Catalysed by dihydroxy-acid dehydratase: ilvD.
10) (S)-3-Methyl-2-oxopentanoic acid <=> L-Isoleucine. L-Isoleucine + 2-Oxoglutarate <=> (S)-3-Methyl-2-oxopentanoic acid + L-Glutamate (R02199, EC 2.6.1.42). Catalysed by branched-chain amino acid aminotransferase: R5R33_05650, R5R33_12080.

Heme biosynthesis, plants and bacteria, glutamate => heme (module M00121, complete in this genome)
1) L-Glutamate <=> L-Glutamyl-tRNA(Glu). tRNA(Glu) + L-Glutamate + ATP <=> L-Glutamyl-tRNA(Glu) + Diphosphate + AMP (R05578, EC 6.1.1.17). Catalysed by glutamyl-tRNA synthetase: gltX (R5R33_13880).
2) L-Glutamyl-tRNA(Glu) <=> (S)-4-Amino-5-oxopentanoate. L-Glutamyl-tRNA(Glu) + NADPH + H+ <=> (S)-4-Amino-5-oxopentanoate + tRNA(Glu) + NADP+ (R04109, EC 1.2.1.70). Catalysed by glutamyl-tRNA reductase: hemA (R5R33_14280).
3) (S)-4-Amino-5-oxopentanoate <=> 5-Aminolevulinate. 5-Aminolevulinate <=> (S)-4-Amino-5-oxopentanoate (R02272, EC 5.4.3.8). Catalysed by glutamate-1-semialdehyde 2,1-aminomutase: hemL (R5R33_07300).
4) 5-Aminolevulinate <=> Porphobilinogen. 2 5-Aminolevulinate <=> Porphobilinogen + 2 H2O (R00036, EC 4.2.1.24). Catalysed by porphobilinogen synthase: hemB (R5R33_07315).
5) Porphobilinogen <=> Hydroxymethylbilane. 4 Porphobilinogen + H2O <=> Hydroxymethylbilane + 4 Ammonia (R00084, EC 2.5.1.61). Catalysed by hydroxymethylbilane synthase: hemC (R5R33_08525).
6) Hydroxymethylbilane <=> Uroporphyrinogen III. Hydroxymethylbilane <=> Uroporphyrinogen III + H2O (R03165, EC 4.2.1.75). Catalysed by uroporphyrinogen-III synthase: R5R33_08530.
7) Uroporphyrinogen III <=> Coproporphyrinogen III. Uroporphyrinogen III <=> Coproporphyrinogen III + 4 CO2 (R03197, EC 4.1.1.37). Catalysed by uroporphyrinogen decarboxylase: hemE (R5R33_08415).
8) Coproporphyrinogen III <=> Protoporphyrinogen IX. Coproporphyrinogen III + Oxygen <=> Protoporphyrinogen IX + 2 CO2 + 2 H2O (R03220, EC 1.3.3.3). Catalysed by coproporphyrinogen III oxidase: hemF (R5R33_09365). Alternatively: Coproporphyrinogen III + 2 S-Adenosyl-L-methionine <=> Protoporphyrinogen IX + 2 CO2 + 2 L-Methionine + 2 5'-Deoxyadenosine (R06895, EC 1.3.98.3). Catalysed by oxygen-independent coproporphyrinogen III oxidase: hemN (R5R33_12360).
9) Protoporphyrinogen IX => Protoporphyrin. Protoporphyrinogen IX + 3 Acceptor <=> Protoporphyrin + 3 Reduced acceptor (R12605, EC 1.3.99.-). Catalysed by protoporphyrinogen IX oxidase: hemJ (R5R33_07290).
10) Protoporphyrin <=> Heme. Protoporphyrin + Fe2+ <=> Heme + 2 H+ (R00310, EC 4.98.1.1). Catalysed by protoporphyrin/coproporphyrin ferrochelatase: hemH (R5R33_02585).

Histidine biosynthesis, PRPP => histidine (module M00026, complete in this genome)
1) 5-Phospho-alpha-D-ribose 1-diphosphate <=> 1-(5-Phospho-D-ribosyl)-ATP. 1-(5-Phospho-D-ribosyl)-ATP + Diphosphate <=> ATP + 5-Phospho-alpha-D-ribose 1-diphosphate (R01071, EC 2.4.2.17). Catalysed by ATP phosphoribosyltransferase: hisG (R5R33_04875); ATP phosphoribosyltransferase regulatory subunit: R5R33_08335.
2) 1-(5-Phospho-D-ribosyl)-ATP <=> Phosphoribosyl-AMP. 1-(5-Phospho-D-ribosyl)-ATP + H2O <=> Phosphoribosyl-AMP + Diphosphate (R04035, EC 3.6.1.31). Catalysed by phosphoribosyl-ATP pyrophosphohydrolase: R5R33_10245.
3) Phosphoribosyl-AMP <=> 5-(5-Phospho-D-ribosylaminoformimino)-1-(5-phosphoribosyl)-imidazole-4-carboxamide. Phosphoribosyl-AMP + H2O <=> 5-(5-Phospho-D-ribosylaminoformimino)-1-(5-phosphoribosyl)-imidazole-4-carboxamide (R04037, EC 3.5.4.19). Catalysed by phosphoribosyl-AMP cyclohydrolase: hisI (R5R33_10240).
4) 5-(5-Phospho-D-ribosylaminoformimino)-1-(5-phosphoribosyl)-imidazole-4-carboxamide <=> N-(5'-Phospho-D-1'-ribulosylformimino)-5-amino-1-(5''-phospho-D-ribosyl)-4-imidazolecarboxamide (R04640, EC 5.3.1.16). Catalysed by phosphoribosylformimino-5-aminoimidazole carboxamide ribotide isomerase: hisA (R5R33_10825).
5) N-(5'-Phospho-D-1'-ribulosylformimino)-5-amino-1-(5''-phospho-D-ribosyl)-4-imidazolecarboxamide <=> D-erythro-1-(Imidazol-4-yl)glycerol 3-phosphate. N-(5'-Phospho-D-1'-ribulosylformimino)-5-amino-1-(5''-phospho-D-ribosyl)-4-imidazolecarboxamide + L-Glutamine <=> D-erythro-1-(Imidazol-4-yl)glycerol 3-phosphate + 1-(5'-Phosphoribosyl)-5-amino-4-imidazolecarboxamide + L-Glutamate (R04558, EC 4.3.2.10). Catalysed by imidazole glycerol-phosphate synthase subunit HisF: hisF (R5R33_10830); imidazole glycerol-phosphate synthase subunit HisH: hisH (R5R33_10820).
6) D-erythro-1-(Imidazol-4-yl)glycerol 3-phosphate <=> 3-(Imidazol-4-yl)-2-oxopropyl phosphate. D-erythro-1-(Imidazol-4-yl)glycerol 3-phosphate <=> 3-(Imidazol-4-yl)-2-oxopropyl phosphate + H2O (R03457, EC 4.2.1.19). Catalysed by imidazoleglycerol-phosphate dehydratase: hisB (R5R33_10815).
7) 3-(Imidazol-4-yl)-2-oxopropyl phosphate <=> L-Histidinol phosphate. L-Histidinol phosphate + 2-Oxoglutarate <=> 3-(Imidazol-4-yl)-2-oxopropyl phosphate + L-Glutamate (R03243, EC 2.6.1.9). Catalysed by histidinol-phosphate aminotransferase: R5R33_11440, hisC (R5R33_12550).
8) L-Histidinol phosphate <=> L-Histidinol. Reaction R03013. No gene is listed for this step.
9) L-Histidinol <=> L-Histidinal. L-Histidinol + NAD+ <=> L-Histidinal + NADH + H+ (R03012, EC 1.1.1.23). Catalysed by histidinol dehydrogenase: hisD (R5R33_04870).
10) L-Histidinal <=> L-Histidine. L-Histidinal + H2O + NAD+ <=> L-Histidine + NADH + H+ (R01163, EC 1.1.1.23). Catalysed by histidinol dehydrogenase: hisD.

Ubiquinone biosynthesis, prokaryotes, chorismate (+ polyprenyl-PP) => ubiquinol (module M00117, complete in this genome)
1) Chorismate <=> 4-Hydroxybenzoate. 4-Hydroxybenzoate + Pyruvate <=> Chorismate (R01302, EC 4.1.3.40). Catalysed by chorismate lyase: R5R33_09885.
2) 4-Hydroxybenzoate + all-trans-Polyprenyl diphosphate <=> 4-Hydroxy-3-polyprenylbenzoate. all-trans-Polyprenyl diphosphate + 4-Hydroxybenzoate <=> 4-Hydroxy-3-polyprenylbenzoate + Diphosphate (R05000, EC 2.5.1.39). Catalysed by 4-hydroxybenzoate polyprenyltransferase: ubiA (R5R33_09880).
3) 4-Hydroxy-3-polyprenylbenzoate <=> 2-Polyprenylphenol. 2-Polyprenylphenol + CO2 <=> 4-Hydroxy-3-polyprenylbenzoate (R04985, EC 4.1.1.98). Catalysed by 4-hydroxy-3-polyprenylbenzoate decarboxylase: ubiD (R5R33_08565); flavin prenyltransferase: R5R33_04970.
4) 2-Polyprenylphenol <=> 2-Polyprenyl-6-hydroxyphenol. 2-Polyprenylphenol + NADPH + H+ + Oxygen <=> 2-Polyprenyl-6-hydroxyphenol + NADP+ + H2O (R08768, EC 1.14.13.240). Catalysed by 2-polyprenylphenol 6-hydroxylase: R5R33_11880.
5) 2-Polyprenyl-6-hydroxyphenol <=> 2-Polyprenyl-6-methoxyphenol. 2-Polyprenyl-6-hydroxyphenol + S-Adenosyl-L-methionine <=> 2-Polyprenyl-6-methoxyphenol + S-Adenosyl-L-homocysteine (R08769, EC 2.1.1.222). Catalysed by 2-polyprenyl-6-hydroxyphenyl methylase / 3-demethylubiquinone-9 3-methyltransferase: ubiG (R5R33_02335).
6) 2-Polyprenyl-6-methoxyphenol <=> 2-Methoxy-6-all-trans-polyprenyl-1,4-benzoquinol. 2-Polyprenyl-6-methoxyphenol + Oxygen <=> 2-Methoxy-6-all-trans-polyprenyl-1,4-benzoquinol + H2O (R12658, EC 1.14.13.-). Catalysed by 2-octaprenyl-6-methoxyphenol hydroxylase: R5R33_11875.
7) 2-Methoxy-6-all-trans-polyprenyl-1,4-benzoquinol <=> 5-Methoxy-2-methyl-3-(all-trans-polyprenyl)benzene-1,4-diol. S-Adenosyl-L-methionine + 2-Methoxy-6-all-trans-polyprenyl-1,4-benzoquinol <=> S-Adenosyl-L-homocysteine + 5-Methoxy-2-methyl-3-(all-trans-polyprenyl)benzene-1,4-diol (R09737, EC 2.1.1.201). Catalysed by demethylmenaquinone methyltransferase / 2-methoxy-6-polyprenyl-1,4-benzoquinol methylase: ubiE (R5R33_10225).
8) 5-Methoxy-2-methyl-3-(all-trans-polyprenyl)benzene-1,4-diol <=> 3-Demethylubiquinol. 5-Methoxy-2-methyl-3-(all-trans-polyprenyl)benzene-1,4-diol + Reduced acceptor + Oxygen <=> 3-Demethylubiquinol + Acceptor + H2O (R12067, EC 1.14.99.60). Catalysed by 3-demethoxyubiquinol 3-hydroxylase: coq7 (R5R33_07430).
9) 3-Demethylubiquinol <=> Ubiquinol. S-Adenosyl-L-methionine + 3-Demethylubiquinol <=> S-Adenosyl-L-homocysteine + Ubiquinol (R12657, EC 2.1.1.64). Catalysed by 2-polyprenyl-6-hydroxyphenyl methylase / 3-demethylubiquinone-9 3-methyltransferase: ubiG.

Siroheme biosynthesis, glutamyl-tRNA => siroheme (module M00846, complete in this genome)
1) L-Glutamyl-tRNA(Glu) <=> (S)-4-Amino-5-oxopentanoate. Reaction R04109 (hemA), as in step 2 of module M00121.
2) (S)-4-Amino-5-oxopentanoate <=> 5-Aminolevulinate. Reaction R02272 (hemL), as in step 3 of module M00121.
3) 5-Aminolevulinate <=> Porphobilinogen. Reaction R00036 (hemB), as in step 4 of module M00121.
4) Porphobilinogen <=> Hydroxymethylbilane. Reaction R00084 (hemC), as in step 5 of module M00121.
5) Hydroxymethylbilane <=> Uroporphyrinogen III. Reaction R03165 (R5R33_08530), as in step 6 of module M00121.
6) Uroporphyrinogen III <=> Precorrin 2. 2 S-Adenosyl-L-methionine + Uroporphyrinogen III <=> 2 S-Adenosyl-L-homocysteine + Precorrin 2 (R03194, EC 2.1.1.107). Catalysed by uroporphyrin-III C-methyltransferase / precorrin-2 dehydrogenase / sirohydrochlorin ferrochelatase: cysG (R5R33_00470); uroporphyrin-III C-methyltransferase: R5R33_08535.
7) Precorrin 2 <=> Sirohydrochlorin. Precorrin 2 + NAD+ <=> Sirohydrochlorin + NADH + H+ (R03947, EC 1.3.1.76). Catalysed by uroporphyrin-III C-methyltransferase / precorrin-2 dehydrogenase / sirohydrochlorin ferrochelatase: cysG.
8) Sirohydrochlorin <=> Siroheme. Siroheme + 2 H+ <=> Fe2+ + Sirohydrochlorin (R02864, EC 4.99.1.4). Catalysed by uroporphyrin-III C-methyltransferase / precorrin-2 dehydrogenase / sirohydrochlorin ferrochelatase: cysG.

Shikimate pathway, phosphoenolpyruvate + erythrose-4P => chorismate (module M00022, complete in this genome)
1) Phosphoenolpyruvate + D-Erythrose 4-phosphate <=> 2-Dehydro-3-deoxy-D-arabino-heptonate 7-phosphate. Phosphoenolpyruvate + D-Erythrose 4-phosphate + H2O <=> 2-Dehydro-3-deoxy-D-arabino-heptonate 7-phosphate + Orthophosphate (R01826, EC 2.5.1.54). Catalysed by 3-deoxy-7-phosphoheptulonate synthase: R5R33_00930, R5R33_01445.
2) 2-Dehydro-3-deoxy-D-arabino-heptonate 7-phosphate <=> 3-Dehydroquinate. 2-Dehydro-3-deoxy-D-arabino-heptonate 7-phosphate <=> 3-Dehydroquinate + Orthophosphate (R03083, EC 4.2.3.4). Catalysed by 3-dehydroquinate synthase: aroB (R5R33_08435).
3) 3-Dehydroquinate <=> 3-Dehydroshikimate. 3-Dehydroquinate <=> 3-Dehydroshikimate + H2O (R03084, EC 4.2.1.10). Catalysed by 3-dehydroquinate dehydratase II: aroQ (R5R33_07385).
4) 3-Dehydroshikimate <=> Shikimate. Shikimate + NADP+ <=> 3-Dehydroshikimate + NADPH + H+ (R02413, EC 1.1.1.25). Catalysed by shikimate dehydrogenase: aroE (R5R33_09355).
5) Shikimate <=> Shikimate 3-phosphate. ATP + Shikimate <=> ADP + Shikimate 3-phosphate (R02412, EC 2.7.1.71). Catalysed by shikimate kinase: R5R33_02410, aroK (R5R33_08440).
6) Shikimate 3-phosphate <=> 5-O-(1-Carboxyvinyl)-3-phosphoshikimate. Phosphoenolpyruvate + Shikimate 3-phosphate <=> Orthophosphate + 5-O-(1-Carboxyvinyl)-3-phosphoshikimate (R03460, EC 2.5.1.19). Catalysed by cyclohexadieny/prephenate dehydrogenase / 3-phosphoshikimate 1-carboxyvinyltransferase: R5R33_02310.
7) 5-O-(1-Carboxyvinyl)-3-phosphoshikimate <=> Chorismate. 5-O-(1-Carboxyvinyl)-3-phosphoshikimate <=> Chorismate + Orthophosphate (R01714, EC 4.2.3.5). Catalysed by chorismate synthase: aroC (R5R33_04110).

Tryptophan biosynthesis, chorismate => tryptophan (module M00023, complete in this genome)
1) Chorismate <=> Anthranilate. Chorismate + Ammonia <=> Anthranilate + Pyruvate + H2O (R00985, EC 4.1.3.27). Catalysed by anthranilate synthase component I: trpE (R5R33_07480); anthranilate synthase component II: R5R33_07470. Alternatively: Chorismate + L-Glutamine <=> Anthranilate + Pyruvate + L-Glutamate (R00986, EC 4.1.3.27). Catalysed by anthranilate synthase component I: trpE; anthranilate synthase component II: R5R33_07470.
2) Anthranilate <=> N-(5-Phospho-D-ribosyl)anthranilate. N-(5-Phospho-D-ribosyl)anthranilate + Diphosphate <=> Anthranilate + 5-Phospho-alpha-D-ribose 1-diphosphate (R01073, EC 2.4.2.18). Catalysed by anthranilate phosphoribosyltransferase: trpD (R5R33_07465).
3) N-(5-Phospho-D-ribosyl)anthranilate <=> 1-(2-Carboxyphenylamino)-1-deoxy-D-ribulose 5-phosphate (R03509, EC 5.3.1.24). Catalysed by phosphoribosylanthranilate isomerase: R5R33_04060.
4) 1-(2-Carboxyphenylamino)-1-deoxy-D-ribulose 5-phosphate <=> Indoleglycerol phosphate. 1-(2-Carboxyphenylamino)-1-deoxy-D-ribulose 5-phosphate <=> Indoleglycerol phosphate + CO2 + H2O (R03508, EC 4.1.1.48). Catalysed by indole-3-glycerol phosphate synthase: trpC (R5R33_07460).
5) Indoleglycerol phosphate <=> L-Tryptophan. L-Serine + Indoleglycerol phosphate <=> L-Tryptophan + D-Glyceraldehyde 3-phosphate + H2O (R02722, EC 4.2.1.20). Catalysed by tryptophan synthase alpha chain: trpA (R5R33_04050); tryptophan synthase beta chain: trpB (R5R33_04055).

Glyoxylate cycle (module M00012, complete in this genome)
1) Acetyl-CoA + Oxaloacetate <=> Citrate. Citrate + CoA <=> Acetyl-CoA + H2O + Oxaloacetate (R00351, EC 2.3.3.1, 2.3.3.5). Catalysed by citrate synthase: gltA (R5R33_04395); 2-methylcitrate synthase: prpC (R5R33_17445).
2) Citrate <=> cis-Aconitate. Citrate <=> cis-Aconitate + H2O (R01325, EC 4.2.1.3). Catalysed by aconitate hydratase: R5R33_06740; aconitate hydratase 2 / 2-methylisocitrate dehydratase: acnB (R5R33_16960).
3) cis-Aconitate <=> Isocitrate. Isocitrate <=> cis-Aconitate + H2O (R01900, EC 4.2.1.3). Catalysed by aconitate hydratase: R5R33_06740; aconitate hydratase 2 / 2-methylisocitrate dehydratase: acnB.
4) Isocitrate <=> Glyoxylate. Isocitrate <=> Succinate + Glyoxylate (R00479, EC 4.1.3.1). Catalysed by isocitrate/methylisocitrate lyase: R5R33_00615.
5) Acetyl-CoA + Glyoxylate <=> (S)-Malate. (S)-Malate + CoA <=> Acetyl-CoA + H2O + Glyoxylate (R00472, EC 2.3.3.9). Catalysed by malate synthase: R5R33_00605.
6) (S)-Malate <=> Oxaloacetate. (S)-Malate + NAD+ <=> Oxaloacetate + NADH + H+ (R00342, EC 1.1.1.37). Catalysed by malate dehydrogenase: R5R33_00740.

Leucine biosynthesis, 2-oxoisovalerate => 2-oxoisocaproate (module M00432, complete in this genome)
1) 3-Methyl-2-oxobutanoic acid + Acetyl-CoA <=> alpha-Isopropylmalate. alpha-Isopropylmalate + CoA <=> Acetyl-CoA + 3-Methyl-2-oxobutanoic acid + H2O (R01213, EC 2.3.3.13). Catalysed by 2-isopropylmalate synthase: R5R33_05905.
2) alpha-Isopropylmalate <=> (2R,3S)-3-Isopropylmalate. alpha-Isopropylmalate <=> 2-Isopropylmaleate + H2O (R03968, EC 4.2.1.33). Catalysed by 3-isopropylmalate/(R)-2-methylmalate dehydratase large subunit: R5R33_01880, leuC (R5R33_04095); 3-isopropylmalate/(R)-2-methylmalate dehydratase small subunit: leuD (R5R33_01875), leuD (R5R33_04090). Then: (2R,3S)-3-Isopropylmalate <=> 2-Isopropylmaleate + H2O (R04001, EC 4.2.1.33). Catalysed by 3-isopropylmalate/(R)-2-methylmalate dehydratase large subunit: R5R33_01880, leuC; 3-isopropylmalate/(R)-2-methylmalate dehydratase small subunit: leuD.
3) (2R,3S)-3-Isopropylmalate => 4-Methyl-2-oxopentanoate. (2R,3S)-3-Isopropylmalate + NAD+ <=> (2S)-2-Isopropyl-3-oxosuccinate + NADH + H+ (R04426, EC 1.1.1.85). Catalysed by 3-isopropylmalate dehydrogenase: leuB (R5R33_04085). Then: 4-Methyl-2-oxopentanoate + CO2 <=> (2S)-2-Isopropyl-3-oxosuccinate (R01652). Non-enzymatic.

dTDP-L-Rha biosynthesis, Glc-1P => dTDP-L-Rha (module M00793, complete in this genome)
1) D-Glucose 1-phosphate <=> dTDP-glucose. dTTP + D-Glucose 1-phosphate <=> Diphosphate + dTDP-glucose (R02328, EC 2.7.7.24). Catalysed by glucose-1-phosphate thymidylyltransferase: rfbA (R5R33_13890).
2) dTDP-glucose <=> dTDP-4-oxo-6-deoxy-D-glucose. dTDP-glucose <=> dTDP-4-oxo-6-deoxy-D-glucose + H2O (R06513, EC 4.2.1.46). Catalysed by dTDP-glucose 4,6-dehydratase: rfbB (R5R33_13905).
3) dTDP-4-oxo-6-deoxy-D-glucose <=> dTDP-4-dehydro-beta-L-rhamnose (R06514, EC 5.1.3.13). Catalysed by dTDP-4-dehydrorhamnose 3,5-epimerase: rfbC (R5R33_13895).
4) dTDP-4-dehydro-beta-L-rhamnose <=> dTDP-L-rhamnose. dTDP-L-rhamnose + NADP+ <=> dTDP-4-dehydro-beta-L-rhamnose + NADPH + H+ (R02777, EC 1.1.1.133). Catalysed by dTDP-4-dehydrorhamnose reductase: R5R33_06145, rfbD (R5R33_13900).

Cysteine biosynthesis, serine => cysteine (module M00021, complete in this genome)
1) L-Serine <=> O-Acetyl-L-serine. L-Serine + Acetyl-CoA <=> O-Acetyl-L-serine + CoA (R00586, EC 2.3.1.30). Catalysed by serine O-acetyltransferase: cysE (R5R33_05090), cysE (R5R33_10995).
2) O-Acetyl-L-serine + Hydrogen sulfide <=> L-Cysteine. O-Acetyl-L-serine + Hydrogen sulfide <=> L-Cysteine + Acetate (R00897, EC 2.5.1.47). Catalysed by cysteine synthase: cysK (R5R33_10540).

Riboflavin biosynthesis, plants and bacteria, GTP => riboflavin/FMN/FAD (module M00125, partly present)
1) GTP <=> 2,5-Diamino-6-(5-phospho-D-ribosylamino)pyrimidin-4(3H)-one. GTP + 4 H2O <=> Formate + 2,5-Diamino-6-(5-phospho-D-ribosylamino)pyrimidin-4(3H)-one + 2 Orthophosphate (R00425, EC 3.5.4.25). Catalysed by GTP cyclohydrolase II: ribA (R5R33_12490); 3,4-dihydroxy 2-butanone 4-phosphate synthase / GTP cyclohydrolase II: ribBA (R5R33_12460).
2) 2,5-Diamino-6-(5-phospho-D-ribosylamino)pyrimidin-4(3H)-one <=> 5-Amino-6-(5'-phosphoribosylamino)uracil. 2,5-Diamino-6-(5-phospho-D-ribosylamino)pyrimidin-4(3H)-one + H2O <=> 5-Amino-6-(5'-phosphoribosylamino)uracil + Ammonia (R03459, EC 3.5.4.26). Catalysed by diaminohydroxyphosphoribosylaminopyrimidine deaminase / 5-amino-6-(5-phosphoribosylamino)uracil reductase: ribD (R5R33_12450).
3) 5-Amino-6-(5'-phosphoribosylamino)uracil <=> 5-Amino-6-(5'-phospho-D-ribitylamino)uracil. 5-Amino-6-(5'-phospho-D-ribitylamino)uracil + NADP+ <=> 5-Amino-6-(5'-phosphoribosylamino)uracil + NADPH + H+ (R03458, EC 1.1.1.193). Catalysed by diaminohydroxyphosphoribosylaminopyrimidine deaminase / 5-amino-6-(5-phosphoribosylamino)uracil reductase: ribD.
4) 5-Amino-6-(5'-phospho-D-ribitylamino)uracil <=> 5-Amino-6-(1-D-ribitylamino)uracil. Reaction R07280. No gene is listed for this step.
5) New starting compound: D-Ribulose 5-phosphate <=> L-3,4-Dihydroxybutan-2-one 4-phosphate. D-Ribulose 5-phosphate <=> L-3,4-Dihydroxybutan-2-one 4-phosphate + Formate (R07281, EC 4.1.99.12). Catalysed by 3,4-dihydroxy 2-butanone 4-phosphate synthase / GTP cyclohydrolase II: ribBA.
6) 5-Amino-6-(1-D-ribitylamino)uracil + L-3,4-Dihydroxybutan-2-one 4-phosphate <=> 6,7-Dimethyl-8-(D-ribityl)lumazine. 5-Amino-6-(1-D-ribitylamino)uracil + L-3,4-Dihydroxybutan-2-one 4-phosphate <=> 6,7-Dimethyl-8-(D-ribityl)lumazine + 2 H2O + Orthophosphate (R04457, EC 2.5.1.78). Catalysed by 6,7-dimethyl-8-ribityllumazine synthase: ribE (R5R33_12465).
7) 6,7-Dimethyl-8-(D-ribityl)lumazine <=> Riboflavin. 2 6,7-Dimethyl-8-(D-ribityl)lumazine <=> Riboflavin + 5-Amino-6-(1-D-ribitylamino)uracil (R00066, EC 2.5.1.9). Catalysed by riboflavin synthase: R5R33_12455.
8) Riboflavin <=> FMN. ATP + Riboflavin <=> ADP + FMN (R00549, EC 2.7.1.26). Catalysed by riboflavin kinase / FMN adenylyltransferase: ribF (R5R33_06065).
9) FMN <=> FAD. ATP + FMN <=> Diphosphate + FAD (R00161, EC 2.7.7.2). Catalysed by riboflavin kinase / FMN adenylyltransferase: ribF.

C5 isoprenoid biosynthesis, non-mevalonate pathway (module M00096, partly present)
1) D-Glyceraldehyde 3-phosphate + Pyruvate <=> 1-Deoxy-D-xylulose 5-phosphate. Pyruvate + D-Glyceraldehyde 3-phosphate <=> 1-Deoxy-D-xylulose 5-phosphate + CO2 (R05636, EC 2.2.1.7). Catalysed by 1-deoxy-D-xylulose-5-phosphate synthase: dxs (R5R33_12515).
2) 1-Deoxy-D-xylulose 5-phosphate <=> 2-C-Methyl-D-erythritol 4-phosphate. 2-C-Methyl-D-erythritol 4-phosphate + NADP+ <=> 1-Deoxy-D-xylulose 5-phosphate + NADPH + H+ (R05688, EC 1.1.1.267). Catalysed by 1-deoxy-D-xylulose-5-phosphate reductoisomerase: ispC (R5R33_03520).
3) 2-C-Methyl-D-erythritol 4-phosphate <=> 4-(Cytidine 5'-diphospho)-2-C-methyl-D-erythritol. 2-C-Methyl-D-erythritol 4-phosphate + CTP <=> 4-(Cytidine 5'-diphospho)-2-C-methyl-D-erythritol + Diphosphate (R05633, EC 2.7.7.60). Catalysed by 2-C-methyl-D-erythritol 4-phosphate cytidylyltransferase: ispD (R5R33_15745).
4) 4-(Cytidine 5'-diphospho)-2-C-methyl-D-erythritol <=> 2-Phospho-4-(cytidine 5'-diphospho)-2-C-methyl-D-erythritol. 4-(Cytidine 5'-diphospho)-2-C-methyl-D-erythritol + ATP <=> 2-Phospho-4-(cytidine 5'-diphospho)-2-C-methyl-D-erythritol + ADP (R05634, EC 2.7.1.148). Catalysed by 4-diphosphocytidyl-2-C-methyl-D-erythritol kinase: ispE (R5R33_14265).
5) 2-Phospho-4-(cytidine 5'-diphospho)-2-C-methyl-D-erythritol <=> 2-C-Methyl-D-erythritol 2,4-cyclodiphosphate. 2-Phospho-4-(cytidine 5'-diphospho)-2-C-methyl-D-erythritol <=> 2-C-Methyl-D-erythritol 2,4-cyclodiphosphate + CMP (R05637, EC 4.6.1.12). Catalysed by 2-C-methyl-D-erythritol 2,4-cyclodiphosphate synthase: ispF (R5R33_15750).
6) 2-C-Methyl-D-erythritol 2,4-cyclodiphosphate <=> 1-Hydroxy-2-methyl-2-butenyl 4-diphosphate. 2-C-Methyl-D-erythritol 2,4-cyclodiphosphate + 2 Reduced ferredoxin <=> 1-Hydroxy-2-methyl-2-butenyl 4-diphosphate + H2O + 2 Oxidized ferredoxin (R08689, EC 1.17.7.1). Catalysed by (E)-4-hydroxy-3-methylbut-2-enyl-diphosphate synthase: ispG (R5R33_04555). Alternatively: 1-Hydroxy-2-methyl-2-butenyl 4-diphosphate + H2O + Oxidized flavodoxin <=> 2-C-Methyl-D-erythritol 2,4-cyclodiphosphate + Reduced flavodoxin (R10859, EC 1.17.7.3). Catalysed by (E)-4-hydroxy-3-methylbut-2-enyl-diphosphate synthase: ispG.
7) 1-Hydroxy-2-methyl-2-butenyl 4-diphosphate <=> Isopentenyl diphosphate. 1-Hydroxy-2-methyl-2-butenyl 4-diphosphate + 2 Reduced ferredoxin + 2 H+ <=> Isopentenyl diphosphate + 2 Oxidized ferredoxin + H2O (R05884, EC 1.17.7.4). Catalysed by 4-hydroxy-3-methylbut-2-en-1-yl diphosphate reductase: ispH (R5R33_06045).
8) Isopentenyl diphosphate <=> Dimethylallyl diphosphate. Reaction R01123. No gene is listed for this step.

Lysine biosynthesis, DAP aminotransferase pathway, aspartate => lysine (module M00527, partly present)
1) L-Aspartate <=> 4-Phospho-L-aspartate. ATP + L-Aspartate <=> ADP + 4-Phospho-L-aspartate (R00480, EC 2.7.2.4). Catalysed by aspartate kinase: R5R33_03365, R5R33_12605.
2) 4-Phospho-L-aspartate <=> L-Aspartate 4-semialdehyde. L-Aspartate 4-semialdehyde + Orthophosphate + NADP+ <=> 4-Phospho-L-aspartate + NADPH + H+ (R02291, EC 1.2.1.11). Catalysed by aspartate-semialdehyde dehydrogenase: R5R33_04075, asd (R5R33_04080).
3) L-Aspartate 4-semialdehyde <=> (2S,4S)-4-Hydroxy-2,3,4,5-tetrahydrodipicolinate. L-Aspartate 4-semialdehyde + Pyruvate <=> (2S,4S)-4-Hydroxy-2,3,4,5-tetrahydrodipicolinate + H2O (R10147, EC 4.3.3.7). Catalysed by 4-hydroxy-tetrahydrodipicolinate synthase: dapA (R5R33_05200).
4) (2S,4S)-4-Hydroxy-2,3,4,5-tetrahydrodipicolinate <=> 2,3,4,5-Tetrahydrodipicolinate. 2,3,4,5-Tetrahydrodipicolinate + NAD+ + H2O <=> (2S,4S)-4-Hydroxy-2,3,4,5-tetrahydrodipicolinate + NADH + H+ (R04198, EC 1.17.1.8). Catalysed by 4-hydroxy-tetrahydrodipicolinate reductase: dapB (R5R33_12995). Alternatively: 2,3,4,5-Tetrahydrodipicolinate + NADP+ + H2O <=> (2S,4S)-4-Hydroxy-2,3,4,5-tetrahydrodipicolinate + NADPH + H+ (R04199, EC 1.17.1.8). Catalysed by 4-hydroxy-tetrahydrodipicolinate reductase: dapB.
